De Novo Triacylglycerol Biosynthesis TG(24:0/22:6(4Z,7Z,10Z,13Z,16Z,19Z)/18:3(6Z,9Z,12Z)) (SMP0154153)

Organism: Bos taurus
Category: Metabolite Pathway / Metabolic
Propagated by homology from SMP0020628

Summary
A triglyceride (TG, triacylglycerol, TAG, or triacylglyceride) is an ester derived from glycerol and three fatty acids. Triglycerides are the main constituents of body fat in humans and other animals, as well as vegetable fat. They are also present in the blood to enable the bidirectional transference of adipose fat and blood glucose from the liver, and are a major component of human skin oils. (Wikipedia) De novo biosynthesis of triglycerides is also known as the phosphatidic acid pathway, and it is mainly associated with the liver and adipose tissue. All membrane-localized enzymes are coloured dark green in the image. First, dihydroxyacetone phosphate (or glycerone phosphate) from glycolysis is used by the cytosolic enzyme glycerol-3-phosphate dehydrogenase [NAD(+)] to synthesize sn-glycerol 3-phosphate. Second, the mitochondrial outer membrane enzyme glycerol-3-phosphate acyltransferase esterifies an acyl-group to the sn-1 position of sn-glycerol 3-phosphate to form 1-acyl-sn-glycerol 3-phosphate (lysophosphatidic acid or LPA). The next three steps are localized to the endoplasmic reticulum membrane. The enzyme 1-acyl-sn-glycerol-3-phosphate acyltransferase converts LPA into phosphatidic acid (1,2-diacyl-sn-glycerol 3-phosphate) by esterifying an acyl-group to the sn-2 position of the glycerol backbone. Next, magnesium-dependent phosphatidate phosphatase catalyzes the conversion of phosphatidic acid into diacylglycerol. Last, the enzyme diacylglycerol O-acyltransferase synthesizes triacylglycerol from diacylglycerol and a fatty acyl-CoA.

Reactions among these elements
1. Dihydroxyacetone phosphate + NADH => Glycerol 3-phosphate + NAD; catalysed by Glycerol-3-phosphate dehydrogenase [NAD(+)], cytoplasmic (GPD1)
2. Tetracosanoyl-CoA   + Glycerol 3-phosphate => Coenzyme A + LysoPA(24:0/0:0); catalysed by Glycerol-3-phosphate acyltransferase (GNPAT)
3. LysoPA(24:0/0:0) + Docosahexaenoyl-CoA => Coenzyme A + PA(24:0/22:6(4Z,7Z,10Z,13Z,16Z,19Z)); catalysed by 1-Acyl-sn-glycerol-3-phosphate acyltransferase
4. PA(24:0/22:6(4Z,7Z,10Z,13Z,16Z,19Z)) + Water => DG(24:0/22:6(4Z,7Z,10Z,13Z,16Z,19Z)/0:0) + Phosphate; catalysed by Phosphatidate phosphatase
5. DG(24:0/22:6(4Z,7Z,10Z,13Z,16Z,19Z)/0:0) + γ-Linolenoyl-CoA => TG(24:0/22:6(4Z,7Z,10Z,13Z,16Z,19Z)/18:3(6Z,9Z,12Z)) + Coenzyme A; catalysed by Diacylglycerol O-acyltransferase

Proteins
Glycerol-3-phosphate dehydrogenase [NAD(+)], cytoplasmic (GPD1, Q5EA88)

Metabolites
Coenzyme A; DG(24:0/22:6(4Z,7Z,10Z,13Z,16Z,19Z)/0:0); Dihydroxyacetone phosphate; Docosahexaenoyl-CoA; Glycerol 3-phosphate; Hydrogen Ion; LysoPA(24:0/0:0); NAD; NADH; PA(24:0/22:6(4Z,7Z,10Z,13Z,16Z,19Z)); Phosphate; Tetracosanoyl-CoA  ; TG(24:0/22:6(4Z,7Z,10Z,13Z,16Z,19Z)/18:3(6Z,9Z,12Z)); Water; γ-Linolenoyl-CoA

References
PMID 16305752, PMID 16276094, PMID 11860120, PMID 19393038, PMID 11827942, PMID 12077321